One subsystem of Path2Models BMID000000141619, a genome-scale metabolic model of Amycolicicoccus subflavus (strain DSM 45089 / DQS3-9A1): 18 reactions and 43 genes.
The model assigns no subsystems; reactions are grouped by the KEGG pathway of their KEGG reaction, so a group may be only a fragment of its pathway. Arrows are two-way because the pipeline did not curate directions.

1. Succinate-semialdehyde:NADP+ oxidoreductase, EC 1.2.1.16, 1.2.1.79
   2 H(+) + succinate(2-) + NADPH ⇌ 4-oxobutanoate + H2O + NADP(+)  (intracellular)
   Genes: AS9A_0044 or AS9A_1361 or AS9A_2225 or AS9A_2384 or AS9A_2607 or AS9A_3015 or AS9A_3587 or AS9A_3607 or MetaCyc_GH9R_47_MONOMER or MetaCyc_GH9R_1386_MONOMER or MetaCyc_GH9R_2416_MONOMER or MetaCyc_GH9R_2639_MONOMER or MetaCyc_GH9R_3047_MONOMER or MetaCyc_GH9R_3623_MONOMER or MetaCyc_GH9R_3644_MONOMER

2. Succinate-semialdehyde:NAD+ oxidoreductase, EC 1.2.1.16, 1.2.1.24
   2 H(+) + NADH(2-) + succinate(2-) ⇌ 4-oxobutanoate + H2O + NAD(+)  (intracellular)
   Genes: AS9A_0044 or AS9A_1361 or AS9A_2225 or AS9A_2384 or AS9A_2607 or AS9A_3015 or AS9A_3587 or AS9A_3607

3. 3,4-dihydroxyphenylethyleneglycol:NAD+ oxidoreductase, EC 1.1.1.1
   3,4-dihydroxyphenylethyleneglycol + NAD(+) ⇌ H(+) + NADH(2-) + 3,4-dihydroxymandelaldehyde  (intracellular)
   Genes: AS9A_0011 or AS9A_2114 or AS9A_2153 or AS9A_3652 or MetaCyc_GH9R_13_MONOMER or MetaCyc_GH9R_2147_MONOMER or MetaCyc_GH9R_2186_MONOMER or MetaCyc_GH9R_2205_MONOMER or MetaCyc_GH9R_3364_MONOMER or MetaCyc_GH9R_4347_MONOMER or MetaCyc_GH9R_4364_MONOMER or MetaCyc_GH9R_4510_MONOMER

4. 4-[(1R)-2-Amino-1-hydroxyethyl]-1,2-benzenediol:oxygen oxidoreductase(deaminating)(flavin-containing), EC 1.4.3.4
   H(+) + H2O + dioxygen + noradrenaline ⇌ H(+) + NH4(+) + 3,4-dihydroxymandelaldehyde + hydrogen peroxide  (intracellular)
   Genes: AS9A_2292 or AS9A_2924 or MetaCyc_GH9R_2956_MONOMER

5. 4-[(1R)-1-Hydroxy-2-(methylamino)ethyl]-1,2-benzenediol:oxygen oxidoreductase(deaminating)(flavin-containing), EC 1.4.3.4
   H2O + R-adrenaline + dioxygen ⇌ 3,4-dihydroxymandelaldehyde + hydrogen peroxide + methylammonium  (intracellular)
   Genes: AS9A_2292 or AS9A_2924 or MetaCyc_GH9R_2956_MONOMER

6. L-Metanephrine:oxygen oxidoreductase (deaminating) (flavin-containing), EC 1.4.3.4
   H(+) + H2O + dioxygen + Metanephrine ⇌ H(+) + 3-methoxy-4-hydroxyphenylglycolaldehyde + hydrogen peroxide + methylammonium  (intracellular)
   Genes: AS9A_2292 or AS9A_2924 or MetaCyc_GH9R_2956_MONOMER

7. L-Normetanephrine:oxygen oxidoreductase (deaminating) (copper-containing), EC 1.4.3.4
   H2O + dioxygen + L-Normetanephrine ⇌ NH4(+) + 3-methoxy-4-hydroxyphenylglycolaldehyde + hydrogen peroxide  (intracellular)
   Genes: AS9A_2292 or AS9A_2924 or MetaCyc_GH9R_2956_MONOMER

8. 4-(2-Aminoethyl)-1,2-benzenediol:oxygen oxidoreductase(deaminating)(flavin-containing), EC 1.4.3.21, 1.4.3.4, 1.4.3.6, 1.4.9.2
   H2O + dopamine + dioxygen ⇌ 3,4-dihydroxyphenylacetaldehyde + NH4(+) + hydrogen peroxide  (intracellular)
   Genes: AS9A_2292 or AS9A_2924 or MetaCyc_GH9R_2956_MONOMER

9. 3-Methoxytyramine:oxygen oxidoreductase (deaminating) (copper-containing), EC 1.4.3.4
   H2O + 3-methoxytyramine + dioxygen ⇌ NH4(+) + hydrogen peroxide + (4-hydroxy-3-methoxyphenyl)acetaldehyde  (intracellular)
   Genes: AS9A_2292 or AS9A_2924

10. Tyramine:oxygen oxidoreductase(deaminating)(flavin-containing), EC 1.4.3.21, 1.4.3.22, 1.4.3.4, 1.4.3.6, 1.4.9.2
   H2O + dioxygen + tyramine ⇌ NH4(+) + hydrogen peroxide + (4-hydroxyphenyl)acetaldehyde  (intracellular)
   Genes: AS9A_2292 or AS9A_2924

11. 4-Hydroxyphenylethanol:NAD+ oxidoreductase, EC 1.1.1.1, 1.1.1.90
   H(+) + NADH(2-) + (4-hydroxyphenyl)acetaldehyde ⇌ 2-(4-hydroxyphenyl)ethanol + NAD(+)  (intracellular)
   Genes: AS9A_4422 or MetaCyc_GH9R_13_MONOMER or MetaCyc_GH9R_2147_MONOMER or MetaCyc_GH9R_2186_MONOMER or MetaCyc_GH9R_2205_MONOMER or MetaCyc_GH9R_3364_MONOMER or MetaCyc_GH9R_4347_MONOMER or MetaCyc_GH9R_4364_MONOMER or MetaCyc_GH9R_4510_MONOMER

12. L-Tyrosine:oxygen oxidoreductase (deaminating), EC 1.4.3.2
   H(+) + H2O + dioxygen + L-tyrosine zwitterion ⇌ H(+) + NH4(+) + 3-(4-hydroxyphenyl)pyruvate + hydrogen peroxide  (intracellular)
   Genes: AS9A_0178 or AS9A_1241 or AS9A_1439

13. 4-Hydroxyphenylpyruvate:oxygen oxidoreductase (hydroxylating,decarboxylating), EC 1.13.11.27
   CO(2) + homogentisate ⇌ 3-(4-hydroxyphenyl)pyruvate + dioxygen  (intracellular)
   Genes: AS9A_2764 or MetaCyc_GH9R_2478_MONOMER or MetaCyc_GH9R_2796_MONOMER

14. L-tyrosine:2-oxoglutarate aminotransferase, EC 2.6.1.1, 2.6.1.5, 2.6.1.57, 2.6.1.9
   2-oxoglutarate + L-tyrosine zwitterion ⇌ 3-(4-hydroxyphenyl)pyruvate + L-glutamate  (intracellular)
   Genes: AS9A_0178 or AS9A_1241 or AS9A_1439

15. L-tyrosine:pyruvate aminotransferase, EC 2.6.1.58
   pyruvate + L-tyrosine zwitterion ⇌ 3-(4-hydroxyphenyl)pyruvate + L-alanine zwitterion  (intracellular)
   Genes: AS9A_0178 or AS9A_1241 or AS9A_1439

16. Homogentisate:oxygen 1,2-oxidoreductase (decyclizing), EC 1.13.11.5
   H(+) + 4-maleylacetoacetate ⇌ homogentisate + dioxygen  (intracellular)
   Genes: AS9A_2771

17. R03943, EC 2.1.1.-
   H(+) + S-adenosyl-L-homocysteine + Hordenine ⇌ S-adenosyl-L-methionine + N-methyltyraminium  (intracellular)
   Genes: AS9A_0848 or AS9A_1774

18. 4-fumarylacetoacetate fumarylhydrolase, EC 3.7.1.2
   H2O + 4-fumarylacetoacetate(2-) ⇌ H(+) + acetoacetate + fumarate(2-)  (intracellular)
   Genes: AS9A_2769 or MetaCyc_GH9R_2801_MONOMER or MetaCyc_GH9R_2892_MONOMER

Genes: AS9A_2764, MetaCyc_GH9R_2478_MONOMER, MetaCyc_GH9R_2796_MONOMER, AS9A_0044, AS9A_1361, AS9A_2225, AS9A_2384, AS9A_2607, AS9A_3015, AS9A_3587, AS9A_3607, MetaCyc_GH9R_47_MONOMER, MetaCyc_GH9R_1386_MONOMER, MetaCyc_GH9R_2416_MONOMER, MetaCyc_GH9R_2639_MONOMER, MetaCyc_GH9R_3047_MONOMER, MetaCyc_GH9R_3623_MONOMER, MetaCyc_GH9R_3644_MONOMER, AS9A_2292, AS9A_2924, MetaCyc_GH9R_2956_MONOMER, AS9A_0011, AS9A_2114, AS9A_2153, AS9A_3652, MetaCyc_GH9R_13_MONOMER, MetaCyc_GH9R_2147_MONOMER, MetaCyc_GH9R_2186_MONOMER, MetaCyc_GH9R_2205_MONOMER, MetaCyc_GH9R_3364_MONOMER, MetaCyc_GH9R_4347_MONOMER, MetaCyc_GH9R_4364_MONOMER, MetaCyc_GH9R_4510_MONOMER, AS9A_2771, AS9A_4422, AS9A_0178, AS9A_1241, AS9A_1439, AS9A_0848, AS9A_1774, AS9A_2769, MetaCyc_GH9R_2801_MONOMER, MetaCyc_GH9R_2892_MONOMER

Subsystem: Tyrosine metabolism